Mergem of draft translated to metanetx (mergem v1.1.0) (natJimenez/eukaryo_methods): icosapentaenoate biosynthesis II (6-desaturase, mammals)
Organism: an organism or community that the file does not name
6 reactions and 29 genes.
The model file names no subsystems; reactions are grouped by the subsystem or pathway that their identifiers have in BiGG, VMH, KEGG or MetaCyc, so a group may be only a fragment of its pathway.

- α-linolenate + ATP + CoA → α-linolenoyl-CoA + diphosphate + AMP in the cytosol. long-chain fatty acid-CoA ligase, encoded by gp_EGW__ZERO____FOUR____EIGHT____TWO____EIGHT______FOUR____SIX______ONE__ or gp_EGV__NINE____THREE____SEVEN____THREE____SEVEN______FOUR____SIX______ONE__ or gp_EGW__ZERO____THREE____SEVEN____FOUR____NINE______FOUR____SIX______ONE__ or gp_EGV__NINE____SEVEN____FOUR____SEVEN____NINE______FOUR____SIX______ONE__ or gp_EGW__ZERO____NINE____SEVEN____NINE____TWO______FOUR____SIX______ONE__ or gp_EGW__ZERO____FOUR____NINE____NINE____SIX______FOUR____SIX______ONE__ or gp_EGV__NINE____TWO____ZERO____SEVEN____FIVE______FOUR____SIX______ONE__ or gp_EGW__ONE____THREE____ZERO____FIVE____EIGHT______FOUR____SIX______ONE__ or gp_EGW__ONE____THREE____EIGHT____ZERO____FIVE______FOUR____SIX______ONE__ or gp_EGW__ZERO____NINE____SEVEN____NINE____ONE______FOUR____SIX______ONE__ or gp_EGW__ZERO____ZERO____ONE____EIGHT____ZERO______FOUR____SIX______ONE__ or gp_EGW__ZERO____SIX____SEVEN____SIX____FOUR______FOUR____SIX______ONE__ or gp_EGV__NINE____FOUR____EIGHT____FIVE____ZERO______FOUR____SIX______ONE__ or gp_EGV__NINE____EIGHT____ONE____THREE____FIVE______FOUR____SIX______ONE__ or gp_EGV__NINE____SEVEN____FOUR____SEVEN____SEVEN______FOUR____SIX______ONE__.
- α-linolenoyl-CoA + oxygen + 2 a ferrocytochrome b5 + 2 H+ → stearidonoyl-CoA + 2 H2O + 2 a ferricytochrome b5 in the cytosol. α-linolenoyl-CoA Δ6-desaturase, encoded by gp_EGW__ONE____TWO____NINE____THREE____SEVEN______FOUR____SIX______ONE__ or gp_EGW__ONE____FOUR____FOUR____ZERO____THREE______FOUR____SIX______ONE__ or gp_EGW__ZERO____ONE____FIVE____TWO____NINE______FOUR____SIX______ONE__ or gp_EGW__ONE____ONE____SEVEN____FIVE____TWO______FOUR____SIX______ONE__.
- (8Z,11Z,14Z,17Z)-3-oxoicosatetraenoyl-CoA + NAD(P)H + H+ → (3R,8Z,11Z,14Z,17Z)-3-hydroxyicosatetraenoyl-CoA + NAD(P)+ in the cytosol. RXN-16020, encoded by gp_EGW__ONE____THREE____ONE____ONE____FOUR______FOUR____SIX______ONE__ or gp_EGV__NINE____FOUR____ONE____TWO____FIVE______FOUR____SIX______ONE__.
- (3R,8Z,11Z,14Z,17Z)-3-hydroxyicosatetraenoyl-CoA → (2E,8Z,11Z,14Z,17Z)-icosapentaenoyl-CoA + H2O in the cytosol. RXN-16021, encoded by gp_EGV__NINE____FIVE____EIGHT____EIGHT____SEVEN______FOUR____SIX______ONE__ or gp_EGW__ONE____ZERO____NINE____SEVEN____FOUR______FOUR____SIX______ONE__ or gp_EGW__ZERO____TWO____ZERO____FIVE____THREE______FOUR____SIX______ONE__ or gp_EGV__NINE____SIX____FOUR____ONE____ZERO______FOUR____SIX______ONE__.
- (2E,8Z,11Z,14Z,17Z)-icosapentaenoyl-CoA + a reduced unknown electron carrier → (8Z,11Z,14Z,17Z)-icosatetraenoyl-CoA + an oxidized unknown electron carrier in the cytosol. RXN-16022, encoded by gp_EGW__ZERO____SIX____EIGHT____ONE____ZERO______FOUR____SIX______ONE__ or gp_EGW__ZERO____THREE____TWO____NINE____SEVEN______FOUR____SIX______ONE__ or gp_EGV__NINE____FOUR____FOUR____ONE____TWO______FOUR____SIX______ONE__ or gp_EGW__ZERO____ZERO____SIX____FIVE____EIGHT______FOUR____SIX______ONE__.
- (8Z,11Z,14Z,17Z)-icosatetraenoyl-CoA + oxygen + 2 a ferrocytochrome b5 + 2 H+ → (5Z,8Z,11Z,14Z,17Z)-icosapentaenoyl-CoA + 2 H2O + 2 a ferricytochrome b5 in the cytosol. eicosatetraenoyl-CoA Δ5 desaturase, encoded by gp_EGW__ONE____TWO____NINE____THREE____SEVEN______FOUR____SIX______ONE__ or gp_EGW__ZERO____ONE____FIVE____TWO____NINE______FOUR____SIX______ONE__ or gp_EGW__ONE____FOUR____FOUR____ZERO____THREE______FOUR____SIX______ONE__ or gp_EGW__ONE____ONE____SEVEN____FIVE____TWO______FOUR____SIX______ONE__.